Nucleotide excision repair - Arthrobacter sp. Hiyo8
KEGG pathway arh03420
Organism: Arthrobacter sp. Hiyo8 (Prokaryotes > Bacteria > Actinomycetota > Arthrobacter)
Derived from the reference map by orthology, which does not show that the pathway is active here.
Class: Genetic Information Processing > Replication and repair

[Genes]
- AHiyo8_16540: transcription-repair-coupling factor [K03723; EC 5.6.2.4]
- AHiyo8_62650: uvrABC system protein A [K03701]
- AHiyo8_62400: uvrABC system protein B [K03702]
- AHiyo8_01820: ATP-dependent DNA helicase srs2 [K03657; EC 5.6.2.4]
- AHiyo8_22300: ATP-dependent DNA helicase UvrD1 [K03657; EC 5.6.2.4]
- AHiyo8_54170: ATP-dependent DNA helicase PcrA [K03657; EC 5.6.2.4]
- AHiyo8_54180: ATP-dependent DNA helicase PcrA [K03657; EC 5.6.2.4]
- AHiyo8_54240: ATP-dependent DNA helicase UvrD2 [K03657; EC 5.6.2.4]
- AHiyo8_15850: DNA ligase [K01972; EC 6.5.1.2]
- AHiyo8_22900: probable DNA repair helicase RAD25 homolog [K10843; EC 5.6.2.4]
